Pyruvate metabolism in an organism or community that the file does not name
Subsystem of Methylacidiphylum fumariolicum Pic - GEMv1.0.2 (cristalzucsd/Methylacidiphilum_fumariolicum), a genome-scale metabolic model of an organism or community that the file does not name. It holds 7 reactions and 7 genes.
The model file names no subsystems; reactions are grouped by the subsystem or pathway that their identifiers have in BiGG, VMH, KEGG or MetaCyc, so a group may be only a fragment of its pathway.

- formate + H+ → CO2 + H2 in the cytosol. Formate-hydrogen lyase, encoded by fdhF and KZZ20_RS09660. Rhea 27611; MetaNetX MNXR99594. Closed in the default model.
- (R)-lactate + NAD+ ⇌ NADH + H+ + pyruvate in the cytosol. D-lactate dehydrogenase (EC 1.1.1.28), encoded by KZZ20_RS10355 and KZZ20_RS10360. Rhea 16371; KEGG R00704; MetaNetX MNXR101037.
- acetyl-CoA + NADH + H+ ⇌ acetaldehyde + CoA + NAD+ in the cytosol. Acetaldehyde dehydrogenase (acetylating) (EC 1.2.1.10), no gene assigned. Rhea 23291; KEGG R00228; MetaNetX MNXR190509.
- acetaldehyde + NADH + H+ → ethanol + NAD+ in the cytosol. Alcohol dehydrogenase (ethanol) (EC 1.1.1.1), encoded by KZZ20_RS06990. Rhea 25293; KEGG R00754; MetaNetX MNXR95725.
- acetyl-CoA + phosphate ⇌ acetyl phosphate + CoA in the cytosol. Phosphotransacetylase (EC 2.3.1.8), no gene assigned. Rhea 19524; KEGG R00230; MetaNetX MNXR188714.
- acetyl phosphate + ADP → acetate + ATP in the cytosol. Acetate kinase (EC 2.7.2.1, 2.7.2.15), encoded by KZZ20_RS01220. Rhea 11355; KEGG R00315; MetaNetX MNXR95269.
- acetate + ATP + CoA → acetyl-CoA + AMP + diphosphate in the cytosol. Acetyl-CoA synthetase (EC 6.2.1.1), encoded by acs. Rhea 23176; KEGG R00235; MetaNetX MNXR190484.

Genes: fdhF, KZZ20_RS09660, KZZ20_RS10355, KZZ20_RS10360, KZZ20_RS06990, acs, KZZ20_RS01220